output-laws-RISC_ignored_10112025 (R4d0slav/ThesisRepository): Transport
Organism: an organism or community that the file does not name
263 reactions.
The model file names no subsystems; reactions are grouped by the subsystem or pathway that their identifiers have in BiGG, VMH, KEGG or MetaCyc, so a group may be only a fragment of its pathway.

- EDS1|PAD4 [nucleus] + MPK3,6[AT2G43790,AT3G45640] [cytoplasm] → EDS1|MPK3|PAD4 [cytoplasm]. rx00090, no gene assigned.
- SOC1[AT2G45660] [nucleus] → SOC1[AT2G45660] [cytoplasm]. rx00571, no gene assigned. PMID 30639313.
- JAZ[AT1G17380,AT1G19180,AT1G30135,AT1G48500,AT1G70700,AT1G72450,AT1G74950,AT2G34600,AT3G17860,AT3G43440,AT5G13220,AT5G20900] [nucleus] + RBC[AT1G67090,AT5G38430,ATCG00490] [cytoplasm] → JAZ|RBC [cytoplasm]. rx00233, no gene assigned.
- MKS1[AT3G18690] [cytoplasm] + WRKY33[AT2G38470] [nucleus] → MKS1|WRKY33 [cytoplasm]. rx00242, no gene assigned.
- GA [cytoplasm] + GID[AT3G05120,AT3G63010,AT4G24210,AT5G27320,LOC OS02G36974,LOC OS05G33730] [nucleus] → GA|GID1 [cytoplasm]. rx00283, no gene assigned.
- GA|GID1 [cytoplasm] + DELLA[AT1G14920,AT1G66350,AT2G01570,AT3G03450,AT5G17490] [nucleus] → DELLA|GA|GID1 [cytoplasm]. rx00292, no gene assigned.
- ESP[AT1G54040] [cytoplasm] + WRKY53[AT4G23810] [nucleus] → ESP|WRKY53 [cytoplasm]. rx00122, no gene assigned.
- WRKY30[AT5G24110] [cytoplasm] + WRKY53[AT4G23810] [nucleus] → WRKY30|WRKY53 [cytoplasm]. rx00125, no gene assigned.
- JAZ[AT1G17380,AT1G19180,AT1G30135,AT1G48500,AT1G70700,AT1G72450,AT1G74950,AT2G34600,AT3G17860,AT3G43440,AT5G13220,AT5G20900] [nucleus] + WRKY57[AT1G69310] [nucleus] → JAZ|WRKY57 [cytoplasm]. rx00128, no gene assigned.
- AUX/IAA[AT1G04100,AT1G04240,AT1G04250,AT1G04550,AT1G15050,AT1G15580,AT1G51950,AT1G52830,AT1G80390,AT2G01200,AT2G22670,AT2G33310,AT2G46990,AT3G04730,AT3G15540,AT3G16500,AT3G17600,AT3G23030,AT3G23050,AT3G62100,AT4G14550,AT4G14560,AT4G28640,AT4G29080,AT4G32280,AT5G25890,AT5G43700,AT5G57420,AT5G65670] [nucleus] + WRKY57[AT1G69310] [nucleus] → AUX/IAA|WRKY57 [cytoplasm]. rx00130, no gene assigned.
- GID[AT3G05120,AT3G63010,AT4G24210,AT5G27320,LOC OS02G36974,LOC OS05G33730] [nucleus] + SCF [cytoplasm] → GID|SCF [cytoplasm]. rx00295, no gene assigned.
- CAT[AT1G20620,AT1G20630,AT4G35090,SOTUB12G027890.1.1] [peroxisome] + LSD1[AT4G20380] [cytoplasm] → CAT|LSD1 [cytoplasm]. rx00310, no gene assigned.
- SA [cytoplasm] → SAG [vacuole]. rx00086, no gene assigned.
- OPDA [chloroplast] → OPDA [cytoplasm]. rx00396, no gene assigned.
- OPDA [cytoplasm] → OPDA [peroxisome]. rx00031, no gene assigned.
- SP5G[AT1G65480,SOLTU.DM.05G024030.1,SOTUB05G026730.1.1] [nucleus] → SP5G[AT1G65480,SOLTU.DM.05G024030.1,SOTUB05G026730.1.1] [cytoplasm]. rx00657, no gene assigned.
- Cu2+ [cytoplasm] → Cu2+ [endoplasmic reticulum]. rx00004, no gene assigned.
- JA [peroxisome] → JA [cytoplasm]. rx00039, no gene assigned.
- NPR1[AT1G64280] [cytoplasm] → NPR1[AT1G64280] [nucleus]. rx00097, no gene assigned.
- NPR1[AT1G64280] [nucleus] + WRKY6,18[AT4G31800] [cytoplasm] → NPR1|WRKY18 [cytoplasm]. rx00500, no gene assigned.
- CDK[AT5G63610] [nucleus] + NPR1[AT1G64280] [nucleus] → CDK|NPR1 [cytoplasm]. rx00501, no gene assigned.
- PIF7[AT5G61270] [nucleus] → PIF7[AT5G61270] [cytoplasm]. rx00573, no gene assigned. PMID 33314270.
- PDF1.2[AT2G26020,AT5G44420,AT5G44430] [nucleus] → PDF1.2[AT2G26020,AT5G44420,AT5G44430] [cytoplasm]. rx00025, no gene assigned.
- LOX[AT1G17420,AT1G55020,AT1G67560,AT1G72520,AT3G22400,AT3G45140,SOTUB03G034620.1.1] [nucleus] → LOX[AT1G17420,AT1G55020,AT1G67560,AT1G72520,AT3G22400,AT3G45140,SOTUB03G034620.1.1] [cytoplasm]. rx00028, no gene assigned.
- CLH[AT1G19670] [nucleus] → CLH[AT1G19670] [cytoplasm]. rx00049, no gene assigned.
- JR1[AT3G16470] [nucleus] → JR1[AT3G16470] [cytoplasm]. rx00050, no gene assigned.
- PR13[AT1G72260] [nucleus] → PR13[AT1G72260] [cytoplasm]. rx00051, no gene assigned.
- VSP[AT5G24770,AT5G24780] [nucleus] → VSP[AT5G24770,AT5G24780] [cytoplasm]. rx00052, no gene assigned.
- ETR[AT1G04310,AT1G66340,AT2G40940,AT3G04580,AT3G23150] [endoplasmic reticulum] + CTR[AT5G03730] [cytoplasm] → CTR|ETR [endoplasmic reticulum]. rx00006, no gene assigned.
- WRKY70[AT3G56400] [nucleus] → WRKY70[AT3G56400] [cytoplasm]. rx00098, no gene assigned.
- PR1[AT2G14580,AT2G14610,SOTUB09G006090.1.1,SOTUB09G006100.1.1,SOTUB09G006110.1.1] [nucleus] → PR1[AT2G14580,AT2G14610,SOTUB09G006090.1.1,SOTUB09G006100.1.1,SOTUB09G006110.1.1] [cytoplasm]. rx00101, no gene assigned.
- PR2[AT3G57260] [nucleus] → PR2[AT3G57260] [cytoplasm]. rx00102, no gene assigned.
- PR5[AT1G75040] [nucleus] → PR5[AT1G75040] [cytoplasm]. rx00103, no gene assigned.
- TAS3[AT3G17185,AT5G49615] [nucleus] → TAS3[AT3G17185,AT5G49615] [cytoplasm]. rx00111, no gene assigned.
- SEN4[AT4G30270] [nucleus] → SEN4[AT4G30270] [cytoplasm]. rx00126, no gene assigned.
- PDF1.2[AT2G26020,AT5G44420,AT5G44430] [nucleus] → PDF1.2[AT2G26020,AT5G44420,AT5G44430] [cytoplasm]. rx00135, no gene assigned.
- EDS1[AT3G48090] [nucleus] → EDS1[AT3G48090] [cytoplasm]. rx00148, no gene assigned.
- EDS1[AT3G48090] [cytoplasm] → EDS1[AT3G48090] [nucleus]. rx00523, no gene assigned. PMID 20617163.
- MYB113[AT1G66370] [nucleus] → MYB113[AT1G66370] [cytoplasm]. rx00153, no gene assigned.
- ERF096[AT5G43410] [nucleus] → ERF096[AT5G43410] [cytoplasm]. rx00154, no gene assigned.
- PDF1.2[AT2G26020,AT5G44420,AT5G44430] [nucleus] → PDF1.2[AT2G26020,AT5G44420,AT5G44430] [cytoplasm]. rx00155, no gene assigned.
- ICS[AT1G18870,AT1G74710] [nucleus] → ICS[AT1G18870,AT1G74710] [chloroplast]. rx00187, no gene assigned.
- ICS[AT1G18870,AT1G74710] [nucleus] → ICS[AT1G18870,AT1G74710] [chloroplast]. rx00188, no gene assigned.
- ICS[AT1G18870,AT1G74710] [nucleus] → ICS[AT1G18870,AT1G74710] [chloroplast]. rx00189, no gene assigned.
- ICS[AT1G18870,AT1G74710] [nucleus] → ICS[AT1G18870,AT1G74710] [chloroplast]. rx00190, no gene assigned.
- ACO[AT1G05010,AT1G12010,AT1G62380,AT1G77330,AT2G19590,SOTUB07G018820.1.1] [nucleus] → ACO[AT1G05010,AT1G12010,AT1G62380,AT1G77330,AT2G19590,SOTUB07G018820.1.1] [endoplasmic reticulum]. rx00193, no gene assigned.
- ACO[AT1G05010,AT1G12010,AT1G62380,AT1G77330,AT2G19590,SOTUB07G018820.1.1] [endoplasmic reticulum] → ACO[AT1G05010,AT1G12010,AT1G62380,AT1G77330,AT2G19590,SOTUB07G018820.1.1] [cytoplasm]. transport_ACO_pa_er_to_cyt, no gene assigned.
- COI1[AT2G39940] [nucleus] → COI1[AT2G39940] [cytoplasm]. rx00196, no gene assigned.
- OPR[AT1G76680,AT1G76690,AT2G06050] [nucleus] → OPR[AT1G76680,AT1G76690,AT2G06050] [peroxisome]. rx00209, no gene assigned.
- ICS[AT1G18870,AT1G74710] [nucleus] → ICS[AT1G18870,AT1G74710] [chloroplast]. rx00240, no gene assigned.
- WRKY70[AT3G56400] [nucleus] → WRKY70[AT3G56400] [cytoplasm]. rx00244, no gene assigned.
- ACS[AT1G01480,AT2G22810,AT3G49700,AT3G61510,AT4G08040,AT4G11280,AT4G26200,AT4G37770,AT5G65800] [nucleus] → ACS[AT1G01480,AT2G22810,AT3G49700,AT3G61510,AT4G08040,AT4G11280,AT4G26200,AT4G37770,AT5G65800] [cytoplasm]. rx00248, no gene assigned.
- ACS[AT1G01480,AT2G22810,AT3G49700,AT3G61510,AT4G08040,AT4G11280,AT4G26200,AT4G37770,AT5G65800] [cytoplasm] → ACS[AT1G01480,AT2G22810,AT3G49700,AT3G61510,AT4G08040,AT4G11280,AT4G26200,AT4G37770,AT5G65800] [endoplasmic reticulum]. rx00140, no gene assigned.
- ACS[AT1G01480,AT2G22810,AT3G49700,AT3G61510,AT4G08040,AT4G11280,AT4G26200,AT4G37770,AT5G65800] [endoplasmic reticulum] → ACS[AT1G01480,AT2G22810,AT3G49700,AT3G61510,AT4G08040,AT4G11280,AT4G26200,AT4G37770,AT5G65800] [cytoplasm]. transport_ACS_pa_er_to_cyt, no gene assigned.
- ICS[AT1G18870,AT1G74710] [nucleus] → ICS[AT1G18870,AT1G74710] [chloroplast]. rx00254, no gene assigned.
- ICS[AT1G18870,AT1G74710] [nucleus] → ICS[AT1G18870,AT1G74710] [chloroplast]. rx00255, no gene assigned.
- ICS[AT1G18870,AT1G74710] [nucleus] → ICS[AT1G18870,AT1G74710] [chloroplast]. rx00256, no gene assigned.
- SAGT[AT2G43820,AT2G43840] [nucleus] → SAGT[AT2G43820,AT2G43840] [cytoplasm]. rx00257, no gene assigned.
- SAGT[AT2G43820,AT2G43840] [nucleus] → SAGT[AT2G43820,AT2G43840] [cytoplasm]. rx00258, no gene assigned.
- SAGT[AT2G43820,AT2G43840] [nucleus] → SAGT[AT2G43820,AT2G43840] [cytoplasm]. rx00259, no gene assigned.
- MYB33,44,65[AT3G11440,AT5G06100,AT5G67300,SOTUB06G030530.1.1] [nucleus] → MYB33,44,65[AT3G11440,AT5G06100,AT5G67300,SOTUB06G030530.1.1] [cytoplasm]. rx00302, no gene assigned.
- MYB33,44,65[AT3G11440,AT5G06100,AT5G67300,SOTUB06G030530.1.1] [nucleus] → MYB33,44,65[AT3G11440,AT5G06100,AT5G67300,SOTUB06G030530.1.1] [cytoplasm]. rx00308, no gene assigned.
- NPR1[AT1G64280] [nucleus] → NPR1[AT1G64280] [cytoplasm]. rx00309, no gene assigned.
- PR1[AT2G14580,AT2G14610,SOTUB09G006090.1.1,SOTUB09G006100.1.1,SOTUB09G006110.1.1] [nucleus] → PR1[AT2G14580,AT2G14610,SOTUB09G006090.1.1,SOTUB09G006100.1.1,SOTUB09G006110.1.1] [cytoplasm]. rx00394, no gene assigned.
- NAC032[AT1G77450] [nucleus] → NAC032[AT1G77450] [cytoplasm]. rx00157, no gene assigned.
- SP6A[PGSC0003DMG400023365,SOLTU.DM.05G026370.1] [nucleus] → SP6A[PGSC0003DMG400023365,SOLTU.DM.05G026370.1] [cytoplasm]. rx00660, no gene assigned.
- SES [nucleus] → SES [cytoplasm]. rx00661, no gene assigned.
- SES [cytoplasm] → SES [nucleus]. transport_SES_mi_cyt_to_nuc, no gene assigned.
- HSF[AT2G26150] [nucleus] → HSF[AT2G26150] [cytoplasm]. rx00618, no gene assigned.
- 3O3PP-CoA [peroxisome] → BA-CoA [cytoplasm]. rx00535, no gene assigned.
- BA-CoA [cytoplasm] → BA-CoA [peroxisome]. transport_BACoA_m_cyt_to_per, no gene assigned.
- SCF [cytoplasm] + EBF[AT2G25490,AT5G25350] [nucleus] → EBF|SCF [cytoplasm]. rx00016, no gene assigned.
- HSF[AT2G26150] [nucleus] → HSF[AT2G26150] [cytoplasm]. rx00574, no gene assigned. PMID 32284544.
- HSP[AT1G07400,AT1G09080,AT1G16030,AT1G53540,AT1G54050,AT1G56410,AT1G59860,AT2G19310,AT2G29500,AT3G09440,AT3G12580,AT3G46230,AT4G10250,AT4G24280,AT4G37910,AT5G02490,AT5G02500,AT5G09590,AT5G12020,AT5G12030,AT5G28540,AT5G37670,AT5G42020,AT5G49910,AT5G59720,PGSC0003DMG400027750,SOTUB04G010180.1.1,SOTUB09G009340.1.1] [nucleus] → HSP[AT1G07400,AT1G09080,AT1G16030,AT1G53540,AT1G54050,AT1G56410,AT1G59860,AT2G19310,AT2G29500,AT3G09440,AT3G12580,AT3G46230,AT4G10250,AT4G24280,AT4G37910,AT5G02490,AT5G02500,AT5G09590,AT5G12020,AT5G12030,AT5G28540,AT5G37670,AT5G42020,AT5G49910,AT5G59720,PGSC0003DMG400027750,SOTUB04G010180.1.1,SOTUB09G009340.1.1] [cytoplasm]. rx00575, no gene assigned. PMID 32284545.
- CA-CoA [peroxisome] → BD [cytoplasm]. rx00539, no gene assigned.
- CO[AT5G15840,SOTUB02G033400.1.1] [nucleus] → CO[AT5G15840,SOTUB02G033400.1.1] [cytoplasm]. rx00407, no gene assigned.
- YUC[AT1G04180,AT4G13260,AT4G28720] [nucleus] → YUC[AT1G04180,AT4G13260,AT4G28720] [cytoplasm]. rx00410, no gene assigned.
- BT4[AT5G67480] [nucleus] → BT4[AT5G67480] [cytoplasm]. rx00411, no gene assigned.
- EIJP1[AT2G24860] [chloroplast] → EIJP1[AT2G24860] [cytoplasm]. rx00456, no gene assigned.
- ICS[AT1G18870,AT1G74710] [nucleus] → ICS[AT1G18870,AT1G74710] [chloroplast]. rx00526, no gene assigned.
- AHP[AT1G03430,AT1G80100,AT3G16360,AT3G21510,AT3G29350,AT5G39340] [cytoplasm] → AHP[AT1G03430,AT1G80100,AT3G16360,AT3G21510,AT3G29350,AT5G39340] [nucleus]. rx00527, no gene assigned.
- ICS[AT1G18870,AT1G74710] [nucleus] → ICS[AT1G18870,AT1G74710] [chloroplast]. rx00428, no gene assigned.
- EIN2[AT5G03280] [endoplasmic reticulum] → EIN2[AT5G03280] [nucleus]. rx00430, no gene assigned.
- Ca2+ [extracellular] → Ca2+ [cytoplasm]. rx00602, no gene assigned. PMID 32846426.
- Ca2+ [cytoplasm] → Ca2+ [vacuole]. rx00869, no gene assigned.
- Ca2+ [cytoplasm] → Ca2+ [vacuole]. rx00870, no gene assigned.
- Ca2+ [extracellular] → Ca2+ [cytoplasm]. rx00603, no gene assigned. PMID 35513717.
- ICS[AT1G18870,AT1G74710] [nucleus] → ICS[AT1G18870,AT1G74710] [chloroplast]. rx00433, no gene assigned.
- UTR1[AT2G02810] [nucleus] → UTR1[AT2G02810] [cytoplasm]. rx00443, no gene assigned.
- RDR1,6[AT1G14790,AT3G49500] [nucleus] → RDR1,6[AT1G14790,AT3G49500] [cytoplasm]. rx00447, no gene assigned.
- BGLU30[AT3G60140] [nucleus] → BGLU30[AT3G60140] [cytoplasm]. rx00450, no gene assigned.
- HSFA6b[AT3G22830] [nucleus] → HSFA6b[AT3G22830] [cytoplasm]. rx00576, no gene assigned. PMID 27493213.
- HSP18.1-CI[AT5G59720] [nucleus] → HSP18.1-CI[AT5G59720] [cytoplasm]. rx00577, no gene assigned. PMID 27493213.
- SAUR41[AT1G16510] [nucleus] → SAUR41[AT1G16510] [cytoplasm]. rx00466, no gene assigned.
- AREB/ABF[AT1G45249,AT1G49720,AT3G19290,AT4G34000] [nucleus] → AREB/ABF[AT1G45249,AT1G49720,AT3G19290,AT4G34000] [cytoplasm]. rx00610, no gene assigned. PMID 26499068.
- AREB/ABF[AT1G45249,AT1G49720,AT3G19290,AT4G34000] [cytoplasm] → AREB/ABF[AT1G45249,AT1G49720,AT3G19290,AT4G34000] [nucleus]. transport_AREBABF_p_cyt_to_nuc, no gene assigned.
- HSP26.5-MII[AT1G52560] [nucleus] → HSP26.5-MII[AT1G52560] [cytoplasm]. rx00578, no gene assigned. PMID 27493213.
- CML|Ca2+ [cytoplasm] → CML|Ca2+ [nucleus]. rx00481, no gene assigned.
- APX[AT1G07890,AT3G09640,AT4G09010,AT4G32320,AT4G35000,AT4G35970] [nucleus] → APX[AT1G07890,AT3G09640,AT4G09010,AT4G32320,AT4G35000,AT4G35970] [cytoplasm]. rx00579, no gene assigned. PMID 27493213.
- LOX[AT1G17420,AT1G55020,AT1G67560,AT1G72520,AT3G22400,AT3G45140,SOTUB03G034620.1.1] [cytoplasm] → LOX[AT1G17420,AT1G55020,AT1G67560,AT1G72520,AT3G22400,AT3G45140,SOTUB03G034620.1.1] [chloroplast]. rx00486, no gene assigned.
- RD29[AT5G52300,AT5G52310,SOTUB03G014340.1.1] [nucleus] → RD29[AT5G52300,AT5G52310,SOTUB03G014340.1.1] [cytoplasm]. rx00605, no gene assigned. PMID 8148648.
- P5CS1[AT2G39800] [nucleus] → P5CS1[AT2G39800] [cytoplasm]. rx00606, no gene assigned. PMID 29253181.
- WRKY6,18[AT4G31800] [cytoplasm] + CDK[AT5G63610] [nucleus] → CDK|WRKY6,18 [cytoplasm]. rx00502, no gene assigned.
- MKK4,5[AT1G51660,AT3G21220] [nucleus] → MKK4,5[AT1G51660,AT3G21220] [cytoplasm]. rx00507, no gene assigned.
- RIN4[AT3G25070] [nucleus] → RIN4[AT3G25070] [cytoplasm]. rx00508, no gene assigned.
- ICS[AT1G18870,AT1G74710] [nucleus] → ICS[AT1G18870,AT1G74710] [chloroplast]. rx00509, no gene assigned.
- PEPR[AT1G17750,AT1G73080] [nucleus] → PEPR[AT1G17750,AT1G73080] [cytoplasm]. rx00510, no gene assigned.
- ET [cytoplasm] + ETR[AT1G04310,AT1G66340,AT2G40940,AT3G04580,AT3G23150] [endoplasmic reticulum] → ET|ETR [cytoplasm]. rx00008, no gene assigned.
- IsoChor [chloroplast] → IsoChor [cytoplasm]. rx00517, no gene assigned.
- CPI8[SOTUB03G015970.1.1] [nucleus] → CPI8[SOTUB03G015970.1.1] [vacuole]. rx00697, no gene assigned.
- MC[SOTUB06G030610.1.1] [nucleus] → MC[SOTUB06G030610.1.1] [cytoplasm]. rx00698, no gene assigned.
- Ca2+ [extracellular] → Ca2+ [cytoplasm]. rx00700, no gene assigned. PMID 22904147.
- RBOH[AT1G09090,AT1G19230,AT1G64060,AT3G45810,AT4G11230,AT4G25090,AT5G07390,AT5G47910,AT5G51060,AT5G60010,SOTUB06G025550.1.1,SOTUB06G025580.1.1,SOTUB08G028720.1.1] [nucleus] → RBOH[AT1G09090,AT1G19230,AT1G64060,AT3G45810,AT4G11230,AT4G25090,AT5G07390,AT5G47910,AT5G51060,AT5G60010,SOTUB06G025550.1.1,SOTUB06G025580.1.1,SOTUB08G028720.1.1] [apoplast]. rx00702, no gene assigned.
- IPT1,3,4,5,6,7,8[AT1G25410,AT1G68460,AT3G19160,AT3G23630,AT3G63110,AT4G24650,AT5G19040] [nucleus] → IPT1,3,4,5,6,7,8[AT1G25410,AT1G68460,AT3G19160,AT3G23630,AT3G63110,AT4G24650,AT5G19040] [cytoplasm]. rx00708, no gene assigned.
- NCED[AT1G30100,AT1G78390,AT3G14440,AT3G24220,AT4G18350,AT4G19170] [nucleus] → NCED[AT1G30100,AT1G78390,AT3G14440,AT3G24220,AT4G18350,AT4G19170] [cytoplasm]. rx00709, no gene assigned.
- ERF11[AT1G28370] [nucleus] → ERF11[AT1G28370] [cytoplasm]. rx00715, no gene assigned. PMID 21645149.
- ERF11[AT1G28370] [cytoplasm] → ERF11[AT1G28370] [nucleus]. transport_ERF11_pa_cyt_to_nuc, no gene assigned.
- ACS[AT1G01480,AT2G22810,AT3G49700,AT3G61510,AT4G08040,AT4G11280,AT4G26200,AT4G37770,AT5G65800] [nucleus] → ACS[AT1G01480,AT2G22810,AT3G49700,AT3G61510,AT4G08040,AT4G11280,AT4G26200,AT4G37770,AT5G65800] [cytoplasm]. rx00716, no gene assigned. PMID 21645149.
- RAP2-6[AT1G43160] [cytoplasm] + CDK[AT5G63610] [nucleus] → CDK|RAP2-6 [nucleus]. rx00726, no gene assigned. PMID 32619295.
- ENDO1[AT1G11190] [nucleus] → ENDO1[AT1G11190] [cytoplasm]. rx00734, no gene assigned.
- miR398b[AT5G14545] [nucleus] → miR398b[AT5G14545] [cytoplasm]. rx00745, no gene assigned.
- NCED[AT1G30100,AT1G78390,AT3G14440,AT3G24220,AT4G18350,AT4G19170] [nucleus] → NCED[AT1G30100,AT1G78390,AT3G14440,AT3G24220,AT4G18350,AT4G19170] [cytoplasm]. rx00748, no gene assigned. PMID 30397148.
- ABA-GE [endoplasmic reticulum] → ABA [cytoplasm]. rx00749, no gene assigned. PMID 16990135.
- WRKY70[AT3G56400] [nucleus] → WRKY70[AT3G56400] [cytoplasm]. rx00758, no gene assigned.
- WRKY70[AT3G56400] [nucleus] → WRKY70[AT3G56400] [cytoplasm]. rx00759, no gene assigned.
- EDS5[AT4G39030] [nucleus] → EDS5[AT4G39030] [cytoplasm]. rx00760, no gene assigned.
- EDS5[AT4G39030] [cytoplasm] → EDS5[AT4G39030] [chloroplast]. transport_EDS5_pa_cyt_to_chl, no gene assigned.
- EDS5[AT4G39030] [nucleus] → EDS5[AT4G39030] [cytoplasm]. rx00761, no gene assigned.
- NPR1[AT1G64280] [nucleus] → NPR1[AT1G64280] [cytoplasm]. rx00762, no gene assigned.
- NPR1[AT1G64280] [nucleus] → NPR1[AT1G64280] [cytoplasm]. rx00763, no gene assigned.
- PBS3[AT5G13320] [nucleus] → PBS3[AT5G13320] [cytoplasm]. rx00767, no gene assigned.
- FMO1[AT1G19250] [nucleus] → FMO1[AT1G19250] [cytoplasm]. rx00768, no gene assigned.
- ALD1[AT2G13810] [nucleus] → ALD1[AT2G13810] [cytoplasm]. rx00769, no gene assigned.
- PBS3[AT5G13320] [nucleus] → PBS3[AT5G13320] [cytoplasm]. rx00770, no gene assigned.
- EDS1[AT3G48090] [nucleus] → EDS1[AT3G48090] [cytoplasm]. rx00771, no gene assigned.
- PAD4[AT3G52430] [nucleus] → PAD4[AT3G52430] [cytoplasm]. rx00772, no gene assigned.
- EDS1[AT3G48090] [nucleus] → EDS1[AT3G48090] [cytoplasm]. rx00773, no gene assigned.
- PAD4[AT3G52430] [nucleus] → PAD4[AT3G52430] [cytoplasm]. rx00774, no gene assigned.
- ADR1[AT1G33560] [nucleus] → ADR1[AT1G33560] [cytoplasm]. rx00776, no gene assigned.
- ADR1-L1[AT4G33300] [nucleus] → ADR1-L1[AT4G33300] [cytoplasm]. rx00777, no gene assigned.
- ADR1-L2[AT5G04720] [nucleus] → ADR1-L2[AT5G04720] [cytoplasm]. rx00778, no gene assigned.
- ADR1[AT1G33560] [nucleus] → ADR1[AT1G33560] [cytoplasm]. rx00779, no gene assigned.
- ADR1-L1[AT4G33300] [nucleus] → ADR1-L1[AT4G33300] [cytoplasm]. rx00780, no gene assigned.
- ADR1-L2[AT5G04720] [nucleus] → ADR1-L2[AT5G04720] [cytoplasm]. rx00781, no gene assigned.
- BAK1[AT4G33430] [nucleus] → BAK1[AT4G33430] [cytoplasm]. rx00784, no gene assigned.
- flg22 [cytoplasm] + FLS2[AT5G46330] [cytoplasm] + BAK1[AT4G33430] [cytoplasm] → BAK1|FLS2|flg22 [extracellular]. rx00237, no gene assigned.
- PIF4[AT2G43010] [nucleus] → PIF4[AT2G43010] [cytoplasm]. rx00786, no gene assigned.
- PIF4[AT2G43010] [cytoplasm] → PIF4[AT2G43010] [nucleus]. transport_PIF4_pa_cyt_to_nuc, no gene assigned.
- SERK4[AT2G13790] [nucleus] → SERK4[AT2G13790] [cytoplasm]. rx00791, no gene assigned.
- GB1[AT4G34460] [nucleus] → GB1[AT4G34460] [cytoplasm]. rx00792, no gene assigned.
- BIK1[AT2G39660] [nucleus] → BIK1[AT2G39660] [cytoplasm]. rx00793, no gene assigned.
- MAPKKK8[AT4G08500] [nucleus] → MAPKKK8[AT4G08500] [cytoplasm]. rx00794, no gene assigned.
- MKK4,5[AT1G51660,AT3G21220] [nucleus] → MKK4,5[AT1G51660,AT3G21220] [cytoplasm]. rx00795, no gene assigned.
- MPK3,6[AT2G43790,AT3G45640] [nucleus] → MPK3,6[AT2G43790,AT3G45640] [cytoplasm]. rx00796, no gene assigned.
- CDPK[AT1G35670,AT2G17290,AT3G10660,AT4G09570,AT4G35310,AT5G04870,SOTUB12G031760.1.1] [nucleus] → CDPK[AT1G35670,AT2G17290,AT3G10660,AT4G09570,AT4G35310,AT5G04870,SOTUB12G031760.1.1] [cytoplasm]. rx00797, no gene assigned.
- BAK1[AT4G33430] [nucleus] → BAK1[AT4G33430] [cytoplasm]. rx00798, no gene assigned.
- GB1[AT4G34460] [nucleus] → GB1[AT4G34460] [cytoplasm]. rx00800, no gene assigned.
- BIK1[AT2G39660] [nucleus] → BIK1[AT2G39660] [cytoplasm]. rx00801, no gene assigned.
- MAPKKK8[AT4G08500] [nucleus] → MAPKKK8[AT4G08500] [cytoplasm]. rx00802, no gene assigned.
- MKK4,5[AT1G51660,AT3G21220] [nucleus] → MKK4,5[AT1G51660,AT3G21220] [cytoplasm]. rx00803, no gene assigned.
- MPK3,6[AT2G43790,AT3G45640] [nucleus] → MPK3,6[AT2G43790,AT3G45640] [cytoplasm]. rx00804, no gene assigned.
- CDPK[AT1G35670,AT2G17290,AT3G10660,AT4G09570,AT4G35310,AT5G04870,SOTUB12G031760.1.1] [nucleus] → CDPK[AT1G35670,AT2G17290,AT3G10660,AT4G09570,AT4G35310,AT5G04870,SOTUB12G031760.1.1] [cytoplasm]. rx00805, no gene assigned.
- PUB13[AT3G46510] [nucleus] → PUB13[AT3G46510] [cytoplasm]. rx00806, no gene assigned.
- WRKY40[AT1G80840] [nucleus] → WRKY40[AT1G80840] [cytoplasm]. rx00807, no gene assigned.
- WRKY60[AT2G25000] [nucleus] → WRKY60[AT2G25000] [cytoplasm]. rx00808, no gene assigned.
- NUDT6[AT2G04450] [nucleus] → NUDT6[AT2G04450] [cytoplasm]. rx00809, no gene assigned.
- NUDT7[AT4G12720] [nucleus] → NUDT7[AT4G12720] [cytoplasm]. rx00810, no gene assigned.
- MLO2[AT1G11310] [nucleus] → MLO2[AT1G11310] [cytoplasm]. rx00811, no gene assigned.
- BON1[AT5G61900] [nucleus] → BON1[AT5G61900] [cytoplasm]. rx00812, no gene assigned.
- BAP1[AT3G61190] [nucleus] → BAP1[AT3G61190] [cytoplasm]. rx00813, no gene assigned.
- BAP2[AT2G45760] [nucleus] → BAP2[AT2G45760] [cytoplasm]. rx00814, no gene assigned.
- PUB13[AT3G46510] [nucleus] → PUB13[AT3G46510] [cytoplasm]. rx00815, no gene assigned.
- WRKY40[AT1G80840] [nucleus] → WRKY40[AT1G80840] [cytoplasm]. rx00816, no gene assigned.
- NUDT6[AT2G04450] [nucleus] → NUDT6[AT2G04450] [cytoplasm]. rx00817, no gene assigned.
- PUB13[AT3G46510] [nucleus] → PUB13[AT3G46510] [cytoplasm]. rx00818, no gene assigned.
- WRKY40[AT1G80840] [nucleus] → WRKY40[AT1G80840] [cytoplasm]. rx00819, no gene assigned.
- WRKY60[AT2G25000] [nucleus] → WRKY60[AT2G25000] [cytoplasm]. rx00820, no gene assigned.
- NUDT7[AT4G12720] [nucleus] → NUDT7[AT4G12720] [cytoplasm]. rx00821, no gene assigned.
- MLO2[AT1G11310] [nucleus] → MLO2[AT1G11310] [cytoplasm]. rx00822, no gene assigned.
- BON1[AT5G61900] [nucleus] → BON1[AT5G61900] [cytoplasm]. rx00823, no gene assigned.
- BAP1[AT3G61190] [nucleus] → BAP1[AT3G61190] [cytoplasm]. rx00824, no gene assigned.
- BAP2[AT2G45760] [nucleus] → BAP2[AT2G45760] [cytoplasm]. rx00825, no gene assigned.
- ACS[AT1G01480,AT2G22810,AT3G49700,AT3G61510,AT4G08040,AT4G11280,AT4G26200,AT4G37770,AT5G65800] [nucleus] → ACS[AT1G01480,AT2G22810,AT3G49700,AT3G61510,AT4G08040,AT4G11280,AT4G26200,AT4G37770,AT5G65800] [cytoplasm]. rx00853, no gene assigned.
- ACO[AT1G05010,AT1G12010,AT1G62380,AT1G77330,AT2G19590,SOTUB07G018820.1.1] [nucleus] → ACO[AT1G05010,AT1G12010,AT1G62380,AT1G77330,AT2G19590,SOTUB07G018820.1.1] [cytoplasm]. rx00855, no gene assigned.
- NPF3.1[PGSC0003DMG400025395] [nucleus] → NPF3.1[PGSC0003DMG400025395] [cytoplasm]. rx00867, no gene assigned.
- NR[NITRATE REDUCTASE] [nucleus] → NR[NITRATE REDUCTASE] [cytoplasm]. rx00868, no gene assigned.
- ORE1SO2[SOLTU.DM.02G031550] [nucleus] → ORE1SO2[SOLTU.DM.02G031550] [cytoplasm]. rx00871, no gene assigned.
- TIC56 [nucleus] → TIC56 [cytoplasm]. rx00894, no gene assigned.
- BN2[SOTUB04G034100.1.1] [nucleus] → BN2[SOTUB04G034100.1.1] [cytoplasm]. rx00904, no gene assigned.
- PR1[AT2G14580,AT2G14610,SOTUB09G006090.1.1,SOTUB09G006100.1.1,SOTUB09G006110.1.1] [nucleus] → PR1[AT2G14580,AT2G14610,SOTUB09G006090.1.1,SOTUB09G006100.1.1,SOTUB09G006110.1.1] [cytoplasm]. rx00941, no gene assigned.
- Ca2+ [extracellular] → Ca2+ [cytoplasm]. rx00943, no gene assigned. PMID 34140391.
- CPK12[AT5G23580] [cytoplasm] → CPK12[AT5G23580] [nucleus]. rx00961, no gene assigned.
- HC-Pro [cytoplasm] → HC-Pro [nucleus]. transport_HCPro_pa_cyt_to_nuc, no gene assigned.
- AREB/ABF[AT1G45249,AT1G49720,AT3G19290,AT4G34000] [cytoplasm] → AREB/ABF[AT1G45249,AT1G49720,AT3G19290,AT4G34000] [nucleus]. transport_AREBABF_pa_cyt_to_nuc, no gene assigned.
- CA [chloroplast] → CA [cytoplasm]. transport_CA_m_chl_to_cyt, no gene assigned.
- CA [cytoplasm] → CA [peroxisome]. rx00531, no gene assigned.
- NAC055[AT3G15500] [cytoplasm] → NAC055[AT3G15500] [nucleus]. transport_NAC055_g_cyt_to_nuc, no gene assigned.
- SAMS[AT1G02500,AT2G36880,AT3G17390,AT4G01850] [endoplasmic reticulum] → SAMS[AT1G02500,AT2G36880,AT3G17390,AT4G01850] [cytoplasm]. transport_SAMS_pa_er_to_cyt, no gene assigned.
- SAHH[AT3G23810] [endoplasmic reticulum] → SAHH[AT3G23810] [cytoplasm]. transport_SAHH_pa_er_to_cyt, no gene assigned.
- AGO1[AT1G48410] [nucleus] → AGO1[AT1G48410] [cytoplasm]. transport_AGO1_pa_nuc_to_cyt, no gene assigned.
- TGA[AT1G08320,AT3G12250,AT5G06950,AT5G06960] [cytoplasm] → TGA[AT1G08320,AT3G12250,AT5G06950,AT5G06960] [nucleus]. transport_TGA_pa_cyt_to_nuc, no gene assigned.
- TGA[AT1G08320,AT3G12250,AT5G06950,AT5G06960] [nucleus] + CDK[AT5G63610] [nucleus] → CDK|TGA [cytoplasm]. rx00504, no gene assigned.
- COI1[AT2G39940] [cytoplasm] → COI1[AT2G39940] [nucleus]. transport_COI1_pa_cyt_to_nuc, no gene assigned.
- COI1[AT2G39940] [nucleus] + RBC[AT1G67090,AT5G38430,ATCG00490] [cytoplasm] → COI1|RBC [cytoplasm]. rx00232, no gene assigned.
- SCF [cytoplasm] + JA-Ile [cytoplasm] + COI1[AT2G39940] [nucleus] → COI1|JA-Ile|SCF [cytoplasm]. rx00043, no gene assigned.
- JAZ[AT1G17380,AT1G19180,AT1G30135,AT1G48500,AT1G70700,AT1G72450,AT1G74950,AT2G34600,AT3G17860,AT3G43440,AT5G13220,AT5G20900] [nucleus] → JAZ[AT1G17380,AT1G19180,AT1G30135,AT1G48500,AT1G70700,AT1G72450,AT1G74950,AT2G34600,AT3G17860,AT3G43440,AT5G13220,AT5G20900] [cytoplasm]. transport_JAZ_pa_nuc_to_cyt, no gene assigned.
- DELLA[AT1G14920,AT1G66350,AT2G01570,AT3G03450,AT5G17490] [cytoplasm] → DELLA[AT1G14920,AT1G66350,AT2G01570,AT3G03450,AT5G17490] [nucleus]. transport_DELLA_p_cyt_to_nuc, no gene assigned.
- MYC2[AT1G32640] [cytoplasm] → MYC2[AT1G32640] [nucleus]. transport_MYC2_pa_cyt_to_nuc, no gene assigned.
- PYL[AT1G01360,AT2G40330] [cytoplasm] + MYC2[AT1G32640] [nucleus] → MYC|PYL [nucleus]. rx00459, no gene assigned.
- Prep [chloroplast] → Prep [cytoplasm]. transport_Prep_m_chl_to_cyt, no gene assigned.
- Phe [chloroplast] → Phe [cytoplasm]. transport_Phe_m_chl_to_cyt, no gene assigned.
- AAO[AT1G04580,AT2G27150,AT5G20960] [cytoplasm] → AAO[AT1G04580,AT2G27150,AT5G20960] [chloroplast]. transport_AAO_pa_cyt_to_chl, no gene assigned.
- PIF3,4[AT1G09530,SOTUB07G016670.1.1] [cytoplasm] → PIF3,4[AT1G09530,SOTUB07G016670.1.1] [nucleus]. transport_PIF34_pa_cyt_to_nuc, no gene assigned.
- SOD[AT1G08830,AT1G12520,AT2G28190,AT3G56350,AT5G18100] [cytoplasm] → SOD[AT1G08830,AT1G12520,AT2G28190,AT3G56350,AT5G18100] [mitochondrion]. transport_SOD_pa_cyt_to_mit, no gene assigned.
- GA20ox[AT1G44090,AT1G60980,AT4G25420,AT5G07200,AT5G51810,SOTUB01G031210.1.1,SOTUB03G007160.1.1,SOTUB09G017710.1.1,SOTUB10G011620.1.1,SOTUB11G029030.1.1] [cytoplasm] → GA20ox[AT1G44090,AT1G60980,AT4G25420,AT5G07200,AT5G51810,SOTUB01G031210.1.1,SOTUB03G007160.1.1,SOTUB09G017710.1.1,SOTUB10G011620.1.1,SOTUB11G029030.1.1] [nucleus]. transport_GA20ox_g_cyt_to_nuc, no gene assigned.
- GA20ox[AT1G44090,AT1G60980,AT4G25420,AT5G07200,AT5G51810,SOTUB01G031210.1.1,SOTUB03G007160.1.1,SOTUB09G017710.1.1,SOTUB10G011620.1.1,SOTUB11G029030.1.1] [nucleus] → GA20ox[AT1G44090,AT1G60980,AT4G25420,AT5G07200,AT5G51810,SOTUB01G031210.1.1,SOTUB03G007160.1.1,SOTUB09G017710.1.1,SOTUB10G011620.1.1,SOTUB11G029030.1.1] [cytoplasm]. rx00277, no gene assigned.
- phospholipids [cytoplasm] → phospholipids [chloroplast]. transport_phospholipids_m_cyt_to_chl, no gene assigned.
- EIN3(like)[AT2G27050,AT3G20770] [nucleus] → EIN3(like)[AT2G27050,AT3G20770] [cytoplasm]. transport_EIN3like_pa_nuc_to_cyt, no gene assigned.
- EIN3(like)[AT2G27050,AT3G20770] [nucleus] → EIN3(like)[AT2G27050,AT3G20770] [cytoplasm]. transport_EIN3like_p_nuc_to_cyt, no gene assigned.
- miR168[AT4G19395,MIR168] [nucleus] → miR168[AT4G19395,MIR168] [cytoplasm]. transport_miR168_mi_nuc_to_cyt, no gene assigned.
- CDF1[PGSC0003DMG400018408,SOLTU.DM.05G005140.1] [cytoplasm] → CDF1[PGSC0003DMG400018408,SOLTU.DM.05G005140.1] [nucleus]. transport_CDF1_pa_cyt_to_nuc, no gene assigned.
- CAMTA3[AT2G22300,SOTUB04G020530.1.1] [cytoplasm] → CAMTA3[AT2G22300,SOTUB04G020530.1.1] [nucleus]. transport_CAMTA3_pa_cyt_to_nuc, no gene assigned.
- MYB33,44,65[AT3G11440,AT5G06100,AT5G67300,SOTUB06G030530.1.1] [cytoplasm] → MYB33,44,65[AT3G11440,AT5G06100,AT5G67300,SOTUB06G030530.1.1] [nucleus]. transport_MYB334465_pa_cyt_to_nuc, no gene assigned.
- ERF-VII[AT1G53910,AT1G72360,AT2G47520,AT3G14230,AT3G16770] [cytoplasm] → ERF-VII[AT1G53910,AT1G72360,AT2G47520,AT3G14230,AT3G16770] [nucleus]. transport_ERFVII_pa_cyt_to_nuc, no gene assigned.
- EIN2[AT5G03280] [endoplasmic reticulum] → EIN2[AT5G03280] [cytoplasm]. transport_EIN2_pa_er_to_cyt, no gene assigned.
- L-arogenate [cytoplasm] → L-arogenate [chloroplast]. transport_Larogenate_m_cyt_to_chl, no gene assigned.
- CBP60G[AT5G26920] [nucleus] → CBP60G[AT5G26920] [cytoplasm]. transport_CBP60G_pa_nuc_to_cyt, no gene assigned.
- MAPKKK8[AT4G08500] [cytoplasm] → MAPKKK8[AT4G08500] [nucleus]. transport_MAPKKK8_pa_cyt_to_nuc, no gene assigned.
- ORA59[AT1G06160] [nucleus] → ORA59[AT1G06160] [cytoplasm]. transport_ORA59_pa_nuc_to_cyt, no gene assigned.
- ERF1[AT3G23240,AT4G17500,SOTUB12G018730.1.1] [cytoplasm] → ERF1[AT3G23240,AT4G17500,SOTUB12G018730.1.1] [nucleus]. transport_ERF1_g_cyt_to_nuc, no gene assigned.
- ERF1[AT3G23240,AT4G17500,SOTUB12G018730.1.1] [nucleus] → ERF1[AT3G23240,AT4G17500,SOTUB12G018730.1.1] [cytoplasm]. rx00158, no gene assigned.
- ERF1[AT3G23240,AT4G17500,SOTUB12G018730.1.1] [cytoplasm] → ERF1[AT3G23240,AT4G17500,SOTUB12G018730.1.1] [nucleus]. transport_ERF1_pa_cyt_to_nuc, no gene assigned.
- ERF1[AT3G23240,AT4G17500,SOTUB12G018730.1.1] [nucleus] → ERF1[AT3G23240,AT4G17500,SOTUB12G018730.1.1] [cytoplasm]. rx00206, no gene assigned.
- JAM[AT1G01260,AT2G46510,AT4G16430] [cytoplasm] → JAM[AT1G01260,AT2G46510,AT4G16430] [nucleus]. transport_JAM_pa_cyt_to_nuc, no gene assigned.
- NAC019[AT1G52890] [cytoplasm] → NAC019[AT1G52890] [nucleus]. transport_NAC019_g_cyt_to_nuc, no gene assigned.
- NAC072[AT4G27410] [cytoplasm] → NAC072[AT4G27410] [nucleus]. transport_NAC072_g_cyt_to_nuc, no gene assigned.
- WRKY6,18[AT4G31800] [cytoplasm] → WRKY6,18[AT4G31800] [nucleus]. transport_WRKY618_pa_cyt_to_nuc, no gene assigned.
- SARD1[AT1G73805] [cytoplasm] → SARD1[AT1G73805] [nucleus]. transport_SARD1_pa_cyt_to_nuc, no gene assigned.
- IAA [cytoplasm] → IAA [chloroplast]. transport_IAA_m_cyt_to_chl, no gene assigned.
- TIR1[AT3G62980] [cytoplasm] → TIR1[AT3G62980] [nucleus]. transport_TIR1_p_cyt_to_nuc, no gene assigned.
- GI[AT1G22770] [cytoplasm] → GI[AT1G22770] [nucleus]. transport_GI_p_cyt_to_nuc, no gene assigned.
- MYB2[AT2G47190] [cytoplasm] → MYB2[AT2G47190] [nucleus]. transport_MYB2_pa_cyt_to_nuc, no gene assigned.
- NAC92[AT5G39610] [nucleus] → NAC92[AT5G39610] [cytoplasm]. transport_NAC92_p_nuc_to_cyt, no gene assigned.
- NAC92[AT5G39610] [cytoplasm] → NAC92[AT5G39610] [nucleus]. transport_NAC92_pa_cyt_to_nuc, no gene assigned.
- EIN3|NPR1 [cytoplasm] → EIN3|NPR1 [nucleus]. transport_EIN3NPR1_ca_cyt_to_nuc, no gene assigned.
- HY5[AT5G11260] [cytoplasm] → HY5[AT5G11260] [nucleus]. transport_HY5_pa_cyt_to_nuc, no gene assigned.
- HSFA1b[AT5G16820] [cytoplasm] → HSFA1b[AT5G16820] [nucleus]. transport_HSFA1b_pa_cyt_to_nuc, no gene assigned.
- BGLU18[AT1G52400] [cytoplasm] → BGLU18[AT1G52400] [endoplasmic reticulum]. transport_BGLU18_pa_cyt_to_er, no gene assigned.
- ELF3[AT2G25930] [cytoplasm] → ELF3[AT2G25930] [nucleus]. transport_ELF3_pa_cyt_to_nuc, no gene assigned.
- PHYB[AT2G18790] [cytoplasm] → PHYB[AT2G18790] [nucleus]. transport_PHYB_pa_cyt_to_nuc, no gene assigned.
- ABI4[AT2G40220] [cytoplasm] → ABI4[AT2G40220] [nucleus]. transport_ABI4_pa_cyt_to_nuc, no gene assigned.
- WRKY50[AT5G26170,SOTUB04G021760.1.1] [cytoplasm] → WRKY50[AT5G26170,SOTUB04G021760.1.1] [nucleus]. transport_WRKY50_pa_cyt_to_nuc, no gene assigned.
- DELLA[AT1G14920,AT1G66350,AT2G01570,AT3G03450,AT5G17490] [cytoplasm] → DELLA[AT1G14920,AT1G66350,AT2G01570,AT3G03450,AT5G17490] [nucleus]. transport_DELLA_g_cyt_to_nuc, no gene assigned.
- BA [peroxisome] → BA [cytoplasm]. rx00537 (EC 1.2.1.28), no gene assigned.
- BA [cytoplasm] → BA [chloroplast]. transport_BA_m_cyt_to_chl, no gene assigned.
- BA [cytoplasm] → BA [peroxisome]. transport_BA_m_cyt_to_per, no gene assigned.
- DELLA[AT1G14920,AT1G66350,AT2G01570,AT3G03450,AT5G17490] [nucleus] → DELLA[AT1G14920,AT1G66350,AT2G01570,AT3G03450,AT5G17490] [cytoplasm]. transport_DELLA_pa_nuc_to_cyt, no gene assigned.
- DELLA[AT1G14920,AT1G66350,AT2G01570,AT3G03450,AT5G17490] [cytoplasm] → DELLA[AT1G14920,AT1G66350,AT2G01570,AT3G03450,AT5G17490] [nucleus]. transport_DELLA_pa_cyt_to_nuc, no gene assigned.
- ROS [mitochondrion] → ROS [cytoplasm]. transport_ROS_m_mit_to_cyt, no gene assigned.
- ROS [cytoplasm] → ROS [chloroplast]. transport_ROS_m_cyt_to_chl, no gene assigned.
- ROS [cytoplasm] → ROS [mitochondrion]. transport_ROS_m_cyt_to_mit, no gene assigned.
- ROS [cytoplasm] → ROS [extracellular]. transport_ROS_m_cyt_to_x, no gene assigned.
- ROS [extracellular] → ROS [cytoplasm]. transport_ROS_m_x_to_cyt, no gene assigned.